One subsystem of Path2Models BMID000000140926, a genome-scale metabolic model of Geobacter metallireducens (strain GS-15 / ATCC 53774 / DSM 7210): 54 reactions and 58 genes.
The model assigns no subsystems; reactions are grouped by the KEGG pathway of their KEGG reaction, so a group may be only a fragment of its pathway. Arrows are two-way because the pipeline did not curate directions.

1. protoheme IX farnesyltransferase, EC 2.5.1.-
   H2O + heme b + Farnesyl diphosphate ⇌ diphosphate(3-) + ferroheme o  (intracellular)
   Genes: Gmet_0253

2. L-glutamate:tRNA(Glu) ligase (AMP-forming), EC 6.1.1.17, 6.1.1.24
   ATP + L-glutamate + tRNA(Glu) ⇌ diphosphate(3-) + AMP + L-glutamyl-tRNA(Glu)  (intracellular)
   Genes: Gmet_1736 or MetaCyc_GHNY_1807_MONOMER or MetaCyc_GHNY_1763_MONOMER

3. L-glutamate-semialdehyde: NADP+ oxidoreductase(L-glutamyl-tRNA(Glu)-forming), EC 1.2.1.70
   H(+) + NADPH + L-glutamyl-tRNA(Glu) ⇌ (S)-4-amino-5-oxopentanoic acid zwitterion + NADP(+) + tRNA(Glu)  (intracellular)
   Genes: Gmet_3233 or MetaCyc_GHNY_3278_MONOMER

4. (S)-4-Amino-5-oxopentanoate 4,5-aminomutase, EC 5.4.3.8
   5-aminolevulinate ⇌ (S)-4-amino-5-oxopentanoic acid zwitterion  (intracellular)
   Genes: Gmet_3356 or MetaCyc_GHNY_3404_MONOMER

5. magnesium-protoporphyrin-IX 13-monomethyl ester,NADPH:oxygen oxidoreductase (hydroxylating), EC 1.14.13.81
   H2O + NADP(+) + 131-hydroxy-magnesium-protoporphyrin IX 13-monomethyl ester ⇌ H(+) + dioxygen + NADPH + magnesium-protoporphyrin IX 13-monomethyl ester  (intracellular)
   Genes: Gmet_0597

6. R06268
   H2O + an oxidized electron acceptor + magnesium-protoporphyrin IX 13-monomethyl ester ⇌ AH2 + 131-hydroxy-magnesium-protoporphyrin IX 13-monomethyl ester  (intracellular)
   Genes: Gmet_0597

7. R06270
   AH2 + divinyl protochlorophyllide a ⇌ an oxidized electron acceptor + 131-oxo-magnesium-protoporphyrin IX 13-monomethyl ester  (intracellular)
   Genes: Gmet_0597

8. R06269
   AH2 + 131-oxo-magnesium-protoporphyrin IX 13-monomethyl ester ⇌ an oxidized electron acceptor + 131-hydroxy-magnesium-protoporphyrin IX 13-monomethyl ester  (intracellular)
   Genes: Gmet_0597

9. magnesium-protoporphyrin-IX 13-monomethyl ester,NADPH:oxygen oxidoreductase (hydroxylating), EC 1.14.13.81
   2 H2O + NADP(+) + 131-oxo-magnesium-protoporphyrin IX 13-monomethyl ester ⇌ H(+) + dioxygen + NADPH + 131-hydroxy-magnesium-protoporphyrin IX 13-monomethyl ester  (intracellular)
   Genes: Gmet_0597

10. protoporphyrinogen-IX:oxygen oxidoreductase, EC 1.3.3.4
   3 hydrogen peroxide + Protoporphyrin ⇌ protoporphyrinogen(2-) + 3 dioxygen  (intracellular)
   Genes: Gmet_3551 or Gmet_2953 or MetaCyc_GHNY_2999_MONOMER or MetaCyc_GHNY_3607_MONOMER

11. Coproporphyrinogen:oxygen oxidoreductase(decarboxylating), EC 1.3.3.3
   2 H(+) + dioxygen + coproporphyrinogen III(4-) ⇌ 2 CO(2) + 2 H2O + protoporphyrinogen(2-)  (intracellular)
   Genes: Gmet_3535

12. coproporphyrinogen-III:S-adenosyl-L-methionine oxidoreductase(decarboxylating), EC 1.3.99.22
   2 CO(2) + 2 5'-deoxyadenosine + protoporphyrinogen(2-) + 2 L-methionine zwitterion ⇌ 2 S-adenosyl-L-methionine + coproporphyrinogen III(4-)  (intracellular)
   Genes: Gmet_3535 or MetaCyc_GHNY_3591_MONOMER

13. S-adenosyl-L-methionine:uroporphyrin-III C-methyltransferase, EC 2.1.1.107
   H(+) + 2 S-adenosyl-L-homocysteine + dihydrosirohydrochlorin ⇌ 2 S-adenosyl-L-methionine + uroporphyrinogen III(8-)  (intracellular)
   Genes: Gmet_3235

14. S-adenosyl-L-methionine:cobalt-factor-II C20-methyltransferase, EC 2.1.1.151
   H(+) + S-adenosyl-L-homocysteine + cobalt-factor III ⇌ S-adenosyl-L-methionine + cobalt-sirohydrochlorin  (intracellular)
   Genes: Gmet_0482

15. cobalt-precorrin-4 methyltransferase, EC 2.1.1.133
   H(+) + S-adenosyl-L-homocysteine + cobalt-precorrin 5 ⇌ S-adenosyl-L-methionine + cobalt-precorrin 4  (intracellular)
   Genes: Gmet_0483

16. S-adenosyl-L-methionine:precorrin-4 C20-methyltransferase, EC 2.1.1.130
   H(+) + precorrin-3A(7-) + S-adenosyl-L-homocysteine ⇌ S-adenosyl-L-methionine + dihydrosirohydrochlorin  (intracellular)
   Genes: Gmet_0482

17. S-adenosyl-L-methionine:precorrin-4 C11 methyltransferase, EC 2.1.1.133
   H(+) + precorrin-5(8-) + S-adenosyl-L-homocysteine ⇌ precorrin-4(8-) + S-adenosyl-L-methionine  (intracellular)
   Genes: Gmet_0483 or MetaCyc_GHNY_485_MONOMER

18. S-Adenosyl-L-methionine:1-precorrin-6Y C5,15-methyltransferase (C-12-decarboxylating), EC 2.1.1.132
   2 H(+) + CO(2) + precorrin-8X(7-) + 2 S-adenosyl-L-homocysteine ⇌ 2 S-adenosyl-L-methionine + precorrin-6B  (intracellular)
   Genes: Gmet_0481 or MetaCyc_GHNY_483_MONOMER

19. S-adenosyl-L-methionine:cobalt-precorrin-5B (C1)-methyltransferase, EC 2.1.1.195
   2 H(+) + S-adenosyl-L-homocysteine + cobalt-precorrin-6A ⇌ S-adenosyl-L-methionine + Cobalt-precorrin 5B  (intracellular)
   Genes: Gmet_0478

20. cobalt-precorrin 5A acylhydrolase, EC 3.7.1.12
   H(+) + acetaldehyde + Cobalt-precorrin 5B ⇌ 2 H(+) + H2O + cobalt-precorrin 5  (intracellular)
   Genes: Gmet_0484

21. S-adenosyl-L-methionine:magnesium-protoporphyrin-IX O-methyltransferase, EC 2.1.1.11
   S-adenosyl-L-homocysteine + magnesium-protoporphyrin IX 13-monomethyl ester ⇌ S-adenosyl-L-methionine + Mg-protoporphyrin  (intracellular)

22. Magnesium-protoporphyrin IX chelatase, EC 6.6.1.1
   H2O + ATP + Mg(2+) + Protoporphyrin ⇌ 3 H(+) + ADP + phosphate + Mg-protoporphyrin  (intracellular)
   Genes: MetaCyc_GHNY_3115_MONOMER

23. S-Adenosyl-L-methionine:uroporphyrin-III C-methyltransferase, EC 1.3.1.76, 2.1.1.107
   H(+) + NADH(2-) + sirohydrochlorin ⇌ NAD(+) + dihydrosirohydrochlorin  (intracellular)
   Genes: Gmet_3231

24. Uroporphyrinogen-III carboxy-lyase, EC 4.1.1.37
   4 H(+) + uroporphyrinogen III(8-) ⇌ 4 CO(2) + coproporphyrinogen III(4-)  (intracellular)
   Genes: Gmet_0016 or Gmet_2750 or MetaCyc_GHNY_16_MONOMER or MetaCyc_GHNY_2788_MONOMER

25. Uroporphyrinogen I carboxy-lyase, EC 4.1.1.37
   4 H(+) + uroporphyrinogen I ⇌ 4 CO(2) + coproporphyrinogen I  (intracellular)
   Genes: Gmet_0016 or Gmet_2750 or MetaCyc_GHNY_16_MONOMER or MetaCyc_GHNY_2788_MONOMER

26. L-threonine-O-3-phosphate carboxy-lyase, EC 4.1.1.81
   H(+) + O-phosphonato-L-threonine(2-) ⇌ CO(2) + (R)-1-ammoniopropan-2-yl phosphate(1-)  (intracellular)
   Genes: Gmet_0487 or MetaCyc_GHNY_489_MONOMER

27. adenosylcobyric acid:(R)-1-aminopropan-2-yl phosphate ligase, EC 6.3.1.10
   H(+) + ADP + adenosylcobinamide phosphate(1-) + phosphate ⇌ (R)-1-ammoniopropan-2-yl phosphate(1-) + ATP + adenosylcobyrate  (intracellular)
   Genes: Gmet_0486 or MetaCyc_GHNY_488_MONOMER

28. R05225, EC 6.3.5.10
   4 H(+) + 4 ADP + adenosylcobyrate + 4 L-glutamate + 4 phosphate ⇌ adenosylcob(III)yrinate a,c-diamide + 4 H2O + 4 ATP + 4 L-glutamine zwitterion  (intracellular)
   Genes: Gmet_0485 or MetaCyc_GHNY_487_MONOMER

29. ATP:cob(I)yrinic acid-a,c-diamide Cobeta-adenosyltransferase, EC 2.5.1.17
   H(+) + ATP + Cob(I)yrinate a,c diamide ⇌ adenosylcob(III)yrinate a,c-diamide + triphosphate(4-)  (intracellular)
   Genes: Gmet_1573

30. ATP:cobinamide Cobeta-adenosyltransferase, EC 2.5.1.17
   H(+) + cob(I)inamide + ATP ⇌ triphosphate(4-) + adenosylcobinamide  (intracellular)
   Genes: Gmet_1573 or MetaCyc_GHNY_1598_MONOMER

31. R05221, EC 2.7.1.156
   H(+) + ADP + adenosylcobinamide phosphate(1-) ⇌ ATP + adenosylcobinamide  (intracellular)
   Genes: Gmet_0466 or MetaCyc_GHNY_468_MONOMER

32. R06558, EC 2.7.1.156
   H(+) + GTP + adenosylcobinamide ⇌ H(+) + GDP(2-) + adenosylcobinamide phosphate(1-)  (intracellular)
   Genes: Gmet_0466

33. R05222, EC 2.7.7.62
   H(+) + GTP + adenosylcobinamide phosphate(1-) ⇌ diphosphate(3-) + adenosylcobinamide-GDP  (intracellular)
   Genes: Gmet_0466 or MetaCyc_GHNY_468_MONOMER

34. R05223, EC 2.7.8.26
   H(+) + GMP(3-) + adenosylcobalamin ⇌ adenosylcobinamide-GDP + alpha-ribazole  (intracellular)
   Genes: Gmet_0468 or MetaCyc_GHNY_470_MONOMER

35. R04594, EC 3.1.3.73
   alpha-ribazole + phosphate ⇌ alpha-ribazole 5'-phosphate(2-) + H2O  (intracellular)
   Genes: Gmet_0469 or MetaCyc_GHNY_471_MONOMER

36. Nicotinate-nucleotide:dimethylbenzimidazole phospho-D-ribosyltransferase, EC 2.4.2.21
   H(+) + alpha-ribazole 5'-phosphate(2-) + nicotinate ⇌ 5,6-dimethylbenzimidazole + nicotinate beta-D-ribonucleotide  (intracellular)
   Genes: Gmet_0467 or MetaCyc_GHNY_469_MONOMER

37. adenosylcobyric acid:(R)-1-aminopropan-2-ol ligase (ADP-forming), EC 6.3.1.10
   H(+) + adenosylcobinamide + ADP + phosphate ⇌ (2R)-2-hydroxypropylammonium + ATP + adenosylcobyrate  (intracellular)
   Genes: Gmet_0486

38. adenosylcobinamide amidohydrolase, EC 3.5.1.90
   H2O + adenosylcobinamide ⇌ (2R)-2-hydroxypropylammonium + adenosylcobyrate  (intracellular)
   Genes: Gmet_0486

39. ATP:cob(I)alamin Co-beta-adenosyltransferase, EC 2.5.1.17
   H(+) + ATP + cob(I)alamin ⇌ triphosphate(4-) + adenosylcobalamin  (intracellular)
   Genes: MetaCyc_GHNY_1598_MONOMER

40. R05224, EC 6.3.5.9
   2 H2O + 2 ATP + 2 L-glutamine zwitterion + hydrogenobyrinate ⇌ 2 H(+) + 2 ADP + 2 L-glutamate + 2 phosphate + hydrogenobyrinate a,c-diamide  (intracellular)
   Genes: Gmet_0470 or MetaCyc_GHNY_1641_MONOMER or MetaCyc_GHNY_2771_MONOMER or MetaCyc_GHNY_2822_MONOMER or MetaCyc_GHNY_472_MONOMER

41. cobyrinate:L-glutamine amido-ligase (ADP-forming), EC 6.3.5.11
   2 H(+) + 2 ADP + 2 L-glutamate + 2 phosphate + cob(II)yrinic acid a,c diamide(4-) ⇌ cob(II)yrinate(6-) + 2 H2O + 2 ATP + 2 L-glutamine zwitterion  (intracellular)
   Genes: Gmet_0470

42. R05814, EC 5.4.1.2
   cob(II)yrinate(6-) ⇌ cobalt-precorrin-8X  (intracellular)
   Genes: Gmet_0477

43. hydrogenobyrinic-acid-a,c-diamide:cobalt cobalt-ligase (ADP-forming), EC 6.6.1.2
   H2O + ATP + Co(2+) + hydrogenobyrinate a,c-diamide ⇌ 3 H(+) + ADP + phosphate + cob(II)yrinic acid a,c diamide(4-)  (intracellular)

44. Hydroxymethylbilane hydro-lyase(cyclizing), EC 4.2.1.75
   H2O + uroporphyrinogen III(8-) ⇌ preuroporphyrinogen(8-)  (intracellular)
   Genes: Gmet_3235

45. porphobilinogen:(4-[2-carboxyethyl]-3-[carboxymethyl]pyrrol-2-yl)methyltransferase (hydrolysing), EC 2.5.1.61, 4.2.1.24, 4.3.1.8
   H2O + 4 porphobilinogen(1-) ⇌ 4 NH4(+) + preuroporphyrinogen(8-)  (intracellular)
   Genes: Gmet_3234

46. protoporphyrinogen IX:menaquinone oxidoreductase, EC 1.3.5.3
   Protoporphyrin + 3 Menaquinol ⇌ protoporphyrinogen(2-) + 3 Menaquinone  (intracellular)
   Genes: Gmet_2953 or Gmet_3551

47. magnesium-protoporphyrin-IX 13-monomethyl ester,NADPH:oxygen oxidoreductase (hydroxylating), EC 1.14.13.81
   2 H2O + NADP(+) + divinyl protochlorophyllide a ⇌ H(+) + dioxygen + NADPH + 131-oxo-magnesium-protoporphyrin IX 13-monomethyl ester  (intracellular)
   Genes: Gmet_0597

48. Chlorophyllide-a:NADP+ 7,8-oxidoreductase, EC 1.3.1.33
   H(+) + NADPH + monovinyl protochlorophyllide a ⇌ NADP(+) + chlorophyllide a  (intracellular)

49. ATP-dependent ferredoxin:protochlorophyllide-a 7,8-oxidoreductase, EC 1.3.7.7
   reduced ferredoxin + 2 ATP + chlorophyllide a ⇌ oxidized ferredoxin + 2 ADP + 2 phosphate + monovinyl protochlorophyllide a  (intracellular)

50. chlorophyllide-a:NADP+ oxidoreductase, EC 1.3.1.33, 1.3.1.75
   H(+) + NADPH + divinyl protochlorophyllide a ⇌ NADP(+) + monovinyl protochlorophyllide a  (intracellular)

51. protoheme ferro-lyase (protoporphyrin-forming), EC 4.99.1.1
   2 H(+) + heme b ⇌ Fe(2+) + Protoporphyrin  (intracellular)
   Genes: Gmet_0019 or MetaCyc_GHNY_19_MONOMER

52. S-Adenosyl-L-methionine:uroporphyrin-III C-methyltransferase, EC 4.99.1.4
   H(+) + 2 H(+) + siroheme ⇌ Fe(2+) + sirohydrochlorin  (intracellular)
   Genes: Gmet_3231 or MetaCyc_GHNY_3280_MONOMER

53. 5-aminolevulinate hydro-lyase (adding 5-aminolevulinate and cyclizing; porphobilinogen-forming), EC 4.2.1.24
   H(+) + 2 H2O + porphobilinogen(1-) ⇌ 2 5-aminolevulinate  (intracellular)
   Genes: Gmet_0189 or MetaCyc_GHNY_190_MONOMER

54. Precorrin 8X 11,12-methylmutase, EC 5.4.1.2
   H(+) + precorrin-8X(7-) ⇌ hydrogenobyrinate  (intracellular)
   Genes: Gmet_0477 or MetaCyc_GHNY_479_MONOMER

Genes: Gmet_3535, MetaCyc_GHNY_3591_MONOMER, Gmet_0597, Gmet_0253, Gmet_0019, MetaCyc_GHNY_19_MONOMER, Gmet_3551, Gmet_2953, MetaCyc_GHNY_2999_MONOMER, MetaCyc_GHNY_3607_MONOMER, Gmet_0016, Gmet_2750, MetaCyc_GHNY_16_MONOMER, MetaCyc_GHNY_2788_MONOMER, Gmet_3235, Gmet_3234, Gmet_0189, MetaCyc_GHNY_190_MONOMER, Gmet_3356, MetaCyc_GHNY_3404_MONOMER, Gmet_3233, MetaCyc_GHNY_3278_MONOMER, Gmet_1736, MetaCyc_GHNY_1807_MONOMER, MetaCyc_GHNY_1763_MONOMER, Gmet_3231, MetaCyc_GHNY_3280_MONOMER, Gmet_0482, Gmet_0483, MetaCyc_GHNY_485_MONOMER, Gmet_0477, MetaCyc_GHNY_479_MONOMER, Gmet_0470, MetaCyc_GHNY_1641_MONOMER, MetaCyc_GHNY_2771_MONOMER, MetaCyc_GHNY_2822_MONOMER, MetaCyc_GHNY_472_MONOMER, Gmet_1573, Gmet_0485, MetaCyc_GHNY_487_MONOMER, MetaCyc_GHNY_1598_MONOMER, Gmet_0466, MetaCyc_GHNY_468_MONOMER, Gmet_0487, MetaCyc_GHNY_489_MONOMER, Gmet_0468, MetaCyc_GHNY_470_MONOMER, Gmet_0469, MetaCyc_GHNY_471_MONOMER, Gmet_0467, MetaCyc_GHNY_469_MONOMER, Gmet_0486, MetaCyc_GHNY_488_MONOMER, Gmet_0481, MetaCyc_GHNY_483_MONOMER, Gmet_0484, Gmet_0478, MetaCyc_GHNY_3115_MONOMER

Subsystem: Porphyrin and chlorophyll metabolism